SRR9205686.asm1 (Gibbons-Lab/2021_microbiome_course_data): Murein Recycling
Organism: an organism or community that the file does not name
33 reactions and 19 genes.
The model file names no subsystems; reactions are grouped by the subsystem or pathway that their identifiers have in BiGG, VMH, KEGG or MetaCyc, so a group may be only a fragment of its pathway.

1. D-alanine-D-alanine dipeptidase, EC 3.4.13.22
   D-Alanyl-D-alanine + H2O -> 2 D-Alanine  (cytosol)
   Genes: k141_50_78

2. L-alanyl-gamma-L-glutamate peptidase, EC 3.4.13.18
   L-alanine-L-glutamate + H2O -> L-Alanine + L-Glutamate  (cytosol)
   Genes: k141_44_103 or k141_56_180

3. Murein D,D-endopeptidase (murein3px4p) (periplasm)
   H2O + Two disacharide linked murein units, tripeptide crosslinked tetrapeptide (A2pm->D-ala) (middle of chain) -> Two linked disacharide tetrapeptide and tripeptide murein units (uncrosslinked, middle of chain)  (periplasm)
   Genes: k141_21_152 or k141_56_163 or k141_8_37

4. Murein lytic transglycosylase (murein4p3p) (periplasm)
   Two linked disacharide tetrapeptide and tripeptide murein units (uncrosslinked, middle of chain) -> N-Acetyl-D-glucosamine(anhydrous)N-Acetylmuramyl-tripeptide + N-Acetyl-D-glucosamine(anhydrous)N-Acetylmuramyl-tetrapeptide  (periplasm)
   Genes: k141_22_88 or k141_47_68 or k141_56_166

5. N-Acetyl-D-glucosamine(anhydrous)N-Acetylmuramyl-tripeptide amidase (periplasm)
   N-Acetyl-D-glucosamine(anhydrous)N-Acetylmuramyl-tripeptide + H2O -> L-alanine-D-glutamate-meso-2,6-diaminoheptanedioate + N-Acetyl-D-glucosamine(anhydrous)N-Acetylmuramic acid  (periplasm)
   Genes: k141_24_20

6. Tripeptide (LalaDgluMdap) transport via ABC system (periplasm)
   L-alanine-D-glutamate-meso-2,6-diaminoheptanedioate [periplasm] + ATP [cytosol] + H2O [cytosol] -> L-alanine-D-glutamate-meso-2,6-diaminoheptanedioate [cytosol] + ADP [cytosol] + H+ [cytosol] + Phosphate [cytosol]
   Genes: k141_63_37

7. UDP-N-acetylmuramate:L-alanyl-gamma-D-glutamyl-meso-diaminopimelate ligase
   L-alanine-D-glutamate-meso-2,6-diaminoheptanedioate + ATP + UDP-N-acetylmuramate -> ADP + H+ + Phosphate + UDP-N-acetylmuramoyl-L-alanyl-D-gamma-glutamyl-meso-2,6-diaminopimelate  (cytosol)
   Genes: k141_84_213

8. GlcNAc-anhMurNAc transport in via proton symport (periplasm)
   N-Acetyl-D-glucosamine(anhydrous)N-Acetylmuramic acid [periplasm] + H+ [periplasm] -> N-Acetyl-D-glucosamine(anhydrous)N-Acetylmuramic acid [cytosol] + H+ [cytosol]
   Genes: k141_50_10

9. N-Acetyl-D-glucosamine(anhydrous)N-Acetylmuramyl beta -1,4-N-acetylglucosaminidase
   N-Acetyl-D-glucosamine(anhydrous)N-Acetylmuramic acid + H2O -> N-Acetyl-D-glucosamine + 1,6-anhydrous-N-Acetylmuramate  (cytosol)
   Genes: k141_66_47 or k141_70_55 or k141_84_24

10. N-acetylglucosamine kinase, EC 2.7.1.59
   N-Acetyl-D-glucosamine + ATP -> N-Acetyl-D-glucosamine 6-phosphate + ADP + H+  (cytosol)
   Genes: k141_33_12

11. 1,6-anhydrous-N-Acetylmuramate kinase
   1,6-anhydrous-N-Acetylmuramate + ATP + H2O -> N-acetylmuramate 6-phosphate + ADP + H+  (cytosol)

12. GlcNAc-anhMurNAc tripeptide transport in via proton symport (periplasm)
   N-Acetyl-D-glucosamine(anhydrous)N-Acetylmuramyl-tripeptide [periplasm] + H+ [periplasm] -> N-Acetyl-D-glucosamine(anhydrous)N-Acetylmuramyl-tripeptide [cytosol] + H+ [cytosol]
   Genes: k141_50_10

13. N-Acetyl-D-glucosamine(anhydrous)N-Acetylmuramyl-tripeptide amidase
   N-Acetyl-D-glucosamine(anhydrous)N-Acetylmuramyl-tripeptide + H2O -> L-alanine-D-glutamate-meso-2,6-diaminoheptanedioate + N-Acetyl-D-glucosamine(anhydrous)N-Acetylmuramic acid  (cytosol)
   Genes: k141_24_20

14. N-Acetyl-D-glucosamine(anhydrous)N-Acetylmuramyl-tripeptide beta -1,4-N-acetylglucosaminidase
   N-Acetyl-D-glucosamine(anhydrous)N-Acetylmuramyl-tripeptide + H2O -> N-Acetyl-D-glucosamine + 1,6-anhydrous-N-Acetylmuramyl-tripeptide  (cytosol)
   Genes: k141_66_47 or k141_70_55 or k141_84_24

15. Anhydrous-N-Acetylmuramyl-tripeptide amidase
   1,6-anhydrous-N-Acetylmuramyl-tripeptide + H2O -> L-alanine-D-glutamate-meso-2,6-diaminoheptanedioate + 1,6-anhydrous-N-Acetylmuramate  (cytosol)
   Genes: k141_24_20

16. N-Acetyl-D-glucosamine(anhydrous)N-Acetylmuramyl-tetrapeptide amidase (periplasm)
   N-Acetyl-D-glucosamine(anhydrous)N-Acetylmuramyl-tetrapeptide + H2O -> L-alanine-D-glutamate-meso-2,6-diaminoheptanedioate-D-alanine + N-Acetyl-D-glucosamine(anhydrous)N-Acetylmuramic acid  (periplasm)
   Genes: k141_24_20

17. Tetrapeptide L,D-carboxypeptidase (periplasm)
   L-alanine-D-glutamate-meso-2,6-diaminoheptanedioate-D-alanine + H2O -> L-alanine-D-glutamate-meso-2,6-diaminoheptanedioate + D-Alanine  (periplasm)
   Genes: k141_21_152

18. Tetrapeptide (LalaDgluMdapDala) transport via ABC system (periplasm)
   L-alanine-D-glutamate-meso-2,6-diaminoheptanedioate-D-alanine [periplasm] + ATP [cytosol] + H2O [cytosol] -> L-alanine-D-glutamate-meso-2,6-diaminoheptanedioate-D-alanine [cytosol] + ADP [cytosol] + H+ [cytosol] + Phosphate [cytosol]
   Genes: k141_63_37

19. UDP-N-acetylmuramate:L-alanyl-gamma-D-glutamyl-meso-diaminopimelate-D-alanine ligase
   L-alanine-D-glutamate-meso-2,6-diaminoheptanedioate-D-alanine + ATP + UDP-N-acetylmuramate -> ADP + H+ + Phosphate + UDP-N-acetylmuramoyl-L-alanyl-D-gamma-glutamyl-meso-2,6-diaminopimelate-D-alanine  (cytosol)
   Genes: k141_84_213

20. UDP-N-acetylmuramoyl-L-alanyl-D-gamma-glutamyl-meso-2,6-diaminopimelate-D-alanine L,D-carboxypeptidase
   H2O + UDP-N-acetylmuramoyl-L-alanyl-D-gamma-glutamyl-meso-2,6-diaminopimelate-D-alanine -> D-Alanine + UDP-N-acetylmuramoyl-L-alanyl-D-gamma-glutamyl-meso-2,6-diaminopimelate  (cytosol)

21. N-Acetyl-D-glucosamine(anhydrous)N-Acetylmuramyl-tetrapeptide L,D-carboxypeptidase (periplasmic)
   N-Acetyl-D-glucosamine(anhydrous)N-Acetylmuramyl-tetrapeptide + H2O -> D-Alanine + N-Acetyl-D-glucosamine(anhydrous)N-Acetylmuramyl-tripeptide  (periplasm)
   Genes: k141_21_152

22. GlcNAc-anhMurNAc tetrapeptide transport in via proton symport (periplasm)
   N-Acetyl-D-glucosamine(anhydrous)N-Acetylmuramyl-tetrapeptide [periplasm] + H+ [periplasm] -> N-Acetyl-D-glucosamine(anhydrous)N-Acetylmuramyl-tetrapeptide [cytosol] + H+ [cytosol]
   Genes: k141_50_10

23. N-Acetyl-D-glucosamine(anhydrous)N-Acetylmuramyl-tetrapeptide amidase
   N-Acetyl-D-glucosamine(anhydrous)N-Acetylmuramyl-tetrapeptide + H2O -> L-alanine-D-glutamate-meso-2,6-diaminoheptanedioate-D-alanine + N-Acetyl-D-glucosamine(anhydrous)N-Acetylmuramic acid  (cytosol)
   Genes: k141_24_20

24. N-Acetyl-D-glucosamine(anhydrous)N-Acetylmuramyl-tetrapeptide beta -1,4-N-acetylglucosaminidase
   N-Acetyl-D-glucosamine(anhydrous)N-Acetylmuramyl-tetrapeptide + H2O -> N-Acetyl-D-glucosamine + 1,6-anhydrous-N-Acetylmuramyl-tetrapeptide  (cytosol)
   Genes: k141_66_47 or k141_70_55 or k141_84_24

25. Anhydrous-N-Acetylmuramyl-tetrapeptide amidase
   1,6-anhydrous-N-Acetylmuramyl-tetrapeptide + H2O -> L-alanine-D-glutamate-meso-2,6-diaminoheptanedioate-D-alanine + 1,6-anhydrous-N-Acetylmuramate  (cytosol)
   Genes: k141_24_20

26. Murein D,D-endopeptidase (murein5px4p) (periplasm)
   H2O + Two disacharide linked murein units, pentapeptide crosslinked tetrapeptide (A2pm->D-ala) (middle of chain) -> Two linked disacharide pentapeptide and tetrapeptide murein units (uncrosslinked, middle of chain)  (periplasm)
   Genes: k141_21_152 or k141_56_163 or k141_8_37

27. Murein D,D-endopeptidase (murein4px4px4p) (periplasm)
   H2O + Three disacharide linked murein units (tetrapeptide crosslinked tetrapeptide (A2pm->D-ala) & tetrapeptide corsslinked tetrapeptide (A2pm->D-ala)) (middle of chain) -> Three disacharide linked murein units (tetrapeptide crosslinked tetrapeptide (A2pm->D-ala), one uncrosslinked tetrapaptide) (middle of chain)  (periplasm)
   Genes: k141_21_152 or k141_56_163 or k141_8_37

28. Murein lytic transglycosylase (murein4px4p4p) (periplasm)
   Three disacharide linked murein units (tetrapeptide crosslinked tetrapeptide (A2pm->D-ala), one uncrosslinked tetrapaptide) (middle of chain) -> N-Acetyl-D-glucosamine(anhydrous)N-Acetylmuramyl-tetrapeptide + Two disacharide linked murein units, tetrapeptide corsslinked tetrapeptide (A2pm->D-ala) (middle of chain)  (periplasm)
   Genes: k141_22_88 or k141_47_68 or k141_56_166

29. Murein D,D-endopeptidase (murein4px4p) (periplasm)
   H2O + Two disacharide linked murein units, tetrapeptide corsslinked tetrapeptide (A2pm->D-ala) (middle of chain) -> Two linked disacharide tetrapeptide murein units (uncrosslinked, middle of chain)  (periplasm)
   Genes: k141_21_152 or k141_56_163 or k141_8_37

30. Murein lytic transglycosylase (murein4p4p) (periplasm)
   Two linked disacharide tetrapeptide murein units (uncrosslinked, middle of chain) -> 2 N-Acetyl-D-glucosamine(anhydrous)N-Acetylmuramyl-tetrapeptide  (periplasm)
   Genes: k141_22_88 or k141_47_68 or k141_56_166

31. Murein L,D-endopeptidase (murein3px3p) (periplasm)
   H2O + Two disacharide linked murein units, tripeptide crosslinked tripeptide (A2pm->A2pm) (middle of chain) -> Two linked disacharide tripeptide murein units (uncrosslinked, middle of chain)  (periplasm)
   Genes: k141_56_163 or k141_66_174 or k141_80_21

32. Murein lytic transglycosylase (murein3p3p) (periplasm)
   Two linked disacharide tripeptide murein units (uncrosslinked, middle of chain) -> 2 N-Acetyl-D-glucosamine(anhydrous)N-Acetylmuramyl-tripeptide  (periplasm)
   Genes: k141_22_88 or k141_47_68 or k141_56_166

33. Murein L,D-endopeptidase (murein5px3p) (periplasm)
   H2O + Two disacharide linked murein units, pentapeptide corsslinked tripeptide (A2pm->A2pm) (middle of chain) -> Two linked disacharide pentapeptide and tripeptide murein units (uncrosslinked, middle of chain)  (periplasm)
   Genes: k141_56_163 or k141_66_174 or k141_80_21